Pathway: Metabolic pathways - Ferrimonas lipolytica (part 7 of 8)
KEGG pathway fes01100
Organism: Ferrimonas lipolytica (Prokaryotes > Bacteria > other Gammaproteobacteria > Ferrimonas)
Projected from a reference pathway through KEGG orthologs, so not all of it need apply to this organism.

[Further reactions]
  3-Methyl-2-oxobutanoic acid <=> [Dihydrolipoyllysine-residue (2-methylpropanoyl)transferase] S-(2-methylpropanoyl)dihydrolipoyllysine. 3-Methyl-2-oxobutanoic acid + Enzyme N6-(lipoyl)lysine <=> [Dihydrolipoyllysine-residue (2-methylpropanoyl)transferase] S-(2-methylpropanoyl)dihydrolipoyllysine + CO2 (R01701, EC 1.2.4.4). Catalysed by 2-oxoisovalerate dehydrogenase E1 component subunit alpha: HER31_04195; 2-oxoisovalerate dehydrogenase E1 component subunit beta: HER31_04200.
  2-Oxobutanoate <=> Propanoyl-CoA. 2-Oxobutanoate + CoA <=> Propanoyl-CoA + Formate (R06987, EC 2.3.1.54). Catalysed by formate C-acetyltransferase: pflB.
  2-Oxobutanoate <=> 2-(alpha-Hydroxypropyl)thiamine diphosphate. 2-Oxobutanoate + Thiamin diphosphate <=> 2-(alpha-Hydroxypropyl)thiamine diphosphate + CO2 (R10996, EC 1.2.4.4). Catalysed by 2-oxoisovalerate dehydrogenase E1 component subunit alpha: HER31_04195; 2-oxoisovalerate dehydrogenase E1 component subunit beta: HER31_04200.
  2-(alpha-Hydroxypropyl)thiamine diphosphate <=> Enzyme N6-(S-propyldihydrolipoyl)lysine. 2-(alpha-Hydroxypropyl)thiamine diphosphate + Enzyme N6-(lipoyl)lysine <=> Enzyme N6-(S-propyldihydrolipoyl)lysine + Thiamin diphosphate (R10997, EC 1.2.4.4). Catalysed by 2-oxoisovalerate dehydrogenase E1 component subunit alpha: HER31_04195; 2-oxoisovalerate dehydrogenase E1 component subunit beta: HER31_04200.
  (S)-3-Methyl-2-oxopentanoic acid <=> L-Isoleucine. L-Isoleucine + NAD+ + H2O <=> (S)-3-Methyl-2-oxopentanoic acid + Ammonia + NADH + H+ (R02196, EC 1.4.1.9). Catalysed by leucine dehydrogenase: HER31_07200.
  (S)-3-Methyl-2-oxopentanoic acid <=> [Dihydrolipoyllysine-residue (2-methylpropanoyl)transferase] S-(2-methylbutanoyl)dihydrolipoyllysine. (S)-3-Methyl-2-oxopentanoic acid + Enzyme N6-(lipoyl)lysine <=> [Dihydrolipoyllysine-residue (2-methylpropanoyl)transferase] S-(2-methylbutanoyl)dihydrolipoyllysine + CO2 (R04225, EC 1.2.4.4). Catalysed by 2-oxoisovalerate dehydrogenase E1 component subunit alpha: HER31_04195; 2-oxoisovalerate dehydrogenase E1 component subunit beta: HER31_04200.
  (S)-2-Methylbutanoyl-CoA <=> [Dihydrolipoyllysine-residue (2-methylpropanoyl)transferase] S-(2-methylbutanoyl)dihydrolipoyllysine. (S)-2-Methylbutanoyl-CoA + Enzyme N6-(dihydrolipoyl)lysine <=> CoA + [Dihydrolipoyllysine-residue (2-methylpropanoyl)transferase] S-(2-methylbutanoyl)dihydrolipoyllysine (R03174, EC 2.3.1.168). Catalysed by 2-oxoisovalerate dehydrogenase E2 component (dihydrolipoyl transacylase): HER31_04205.
  D-Fructose <=> D-Fructose 6-phosphate. ATP + D-Fructose <=> ADP + D-Fructose 6-phosphate (R00760, EC 2.7.1.4). Catalysed by fructokinase: HER31_01795.
  D-Fructose 1-phosphate <=> Glycerone phosphate. D-Fructose 1-phosphate <=> Glycerone phosphate + D-Glyceraldehyde (R02568, EC 4.1.2.13). Catalysed by fructose-bisphosphate aldolase, class II: HER31_11535.
  alpha-D-Glucose <=> beta-D-Glucose (R01602, EC 5.1.3.3). Catalysed by aldose 1-epimerase: HER31_11690.
  alpha-D-Glucose 6-phosphate <=> alpha-D-Glucose. Protein N(pi)-phospho-L-histidine + D-Glucose <=> Protein histidine + alpha-D-Glucose 6-phosphate (R02738, EC 2.7.1.199). Catalysed by sugar PTS system EIIA component: crr (HER31_08335); glucose PTS system EIICB or EIICBA component: HER31_11210.
  CTP <=> CMP. CTP + H2O <=> CMP + Diphosphate (R00515, EC 3.6.1.9, 3.6.1.-). Catalysed by nucleoside triphosphate diphosphatase: mazG; nucleoside triphosphate pyrophosphatase: HER31_14000.
  CMP <=> Cytosine. CMP + H2O <=> Cytosine + D-Ribose 5-phosphate (R00510, EC 3.2.2.10). Catalysed by pyrimidine/purine-5'-nucleotide nucleosidase: HER31_09175.
  CMP <=> Cytidine. CMP + H2O <=> Cytidine + Orthophosphate (R00511, EC 3.1.3.5). Catalysed by 5'-nucleotidase: HER31_08645; 5'/3'-nucleotidase: surE; 5'-nucleotidase / UDP-sugar diphosphatase: HER31_04125, HER31_09455.
  Cytidine <=> Uridine. Cytidine + H2O <=> Uridine + Ammonia (R01878, EC 3.5.4.5). Catalysed by cytidine deaminase: cdd (HER31_03625).
  Uridine <=> Uracil. Uridine + H2O <=> Uracil + D-Ribose (R01080, EC 3.2.2.3, 3.2.2.8). Catalysed by pyrimidine-specific ribonucleoside hydrolase: rihA (HER31_16335).
  Uracil <=> Pseudouridine 5'-phosphate. Uracil + D-Ribose 5-phosphate <=> Pseudouridine 5'-phosphate + H2O (R01055, EC 4.2.1.70). Catalysed by pseudouridylate synthase: HER31_17665.
  Cytidine <=> Cytosine. Cytidine + H2O <=> Cytosine + D-Ribose (R02137, EC 3.2.2.8). Catalysed by pyrimidine-specific ribonucleoside hydrolase: rihA.
  CMP <=> Cytidine. ATP + Cytidine <=> ADP + CMP (R00513, EC 2.7.1.48). Catalysed by uridine kinase: udk (HER31_06495).
  CMP <=> Cytidine. UTP + Cytidine <=> UDP + CMP (R00516). Catalysed by uridine kinase: udk.
  CMP <=> Cytidine. GTP + Cytidine <=> GDP + CMP (R00517, EC 2.7.1.48). Catalysed by uridine kinase: udk.
  CMP <=> Cytidine. dATP + Cytidine <=> dADP + CMP (R01548). Catalysed by uridine kinase: udk.
  CMP <=> Cytidine. dGTP + Cytidine <=> dGDP + CMP (R02091). Catalysed by uridine kinase: udk.
  CMP <=> Cytidine. dCTP + Cytidine <=> dCDP + CMP (R02371). Catalysed by uridine kinase: udk.
  CMP <=> Cytidine. dUTP + Cytidine <=> dUDP + CMP (R02372). Catalysed by uridine kinase: udk.
  CDP <=> CMP. ATP + CMP <=> ADP + CDP (R00512, EC 2.7.4.25). Catalysed by CMP/dCMP kinase: cmk (HER31_06860).
  dCTP <=> dUTP. dCTP + H2O <=> dUTP + Ammonia (R02325, EC 3.5.4.13). Catalysed by dCTP deaminase: dcd (HER31_06500).
  dUDP <=> dUMP. ATP + dUMP <=> ADP + dUDP (R02098, EC 2.7.4.9). Catalysed by dTMP kinase: HER31_06515.
  dUTP <=> UTP. UTP + Formate <=> dUTP + CO2 + H2O (R11635, EC 1.1.98.6). Catalysed by ribonucleoside-triphosphate reductase (formate): nrdD.
  CTP <=> dCTP. CTP + Formate <=> dCTP + CO2 + H2O (R11636, EC 1.1.98.6). Catalysed by ribonucleoside-triphosphate reductase (formate): nrdD.
  L-Serine <=> Dehydroalanine. L-Serine <=> Dehydroalanine + H2O (R00590, EC 4.3.1.17). Catalysed by L-serine dehydratase: HER31_02705, HER31_13385.
  L-Serine <=> 5,10-Methylenetetrahydromethanopterin. L-Serine + 5,6,7,8-Tetrahydromethanopterin <=> 5,10-Methylenetetrahydromethanopterin + Glycine + H2O (R09099, EC 2.1.2.1). Catalysed by glycine hydroxymethyltransferase: HER31_12120.
  D-Glycerate <=> 2-Hydroxy-3-oxopropanoate. D-Glycerate + NAD+ <=> 2-Hydroxy-3-oxopropanoate + NADH + H+ (R01745, EC 1.1.1.60). Catalysed by 2-hydroxy-3-oxopropionate reductase: HER31_03620.
  D-Glycerate <=> 2-Hydroxy-3-oxopropanoate. D-Glycerate + NADP+ <=> 2-Hydroxy-3-oxopropanoate + NADPH + H+ (R01747, EC 1.1.1.60). Catalysed by 2-hydroxy-3-oxopropionate reductase: HER31_03620.
  N-Acetyl-D-glucosamine <=> N-Acetyl-alpha-D-glucosamine 1-phosphate. N-Acetyl-D-glucosamine + ATP <=> N-Acetyl-alpha-D-glucosamine 1-phosphate + ADP (R08968, EC 2.7.1.162, 2.7.1.-). Catalysed by N-acetylmuramate 1-kinase: HER31_13495.
  Chitobiose <=> N-Acetyl-D-glucosamine. Chitobiose + H2O <=> 2 N-Acetyl-D-glucosamine (R00022, EC 3.2.1.52). Catalysed by beta-N-acetylhexosaminidase: HER31_02975.
  Uroporphyrinogen I <=> Coproporphyrinogen I. Uroporphyrinogen I <=> Coproporphyrinogen I + 4 CO2 (R04972, EC 4.1.1.37). Catalysed by uroporphyrinogen decarboxylase: hemE.
  Heme <=> Heme O. Heme + H2O + trans,trans-Farnesyl diphosphate <=> Heme O + Diphosphate (R07411, EC 2.5.1.141). Catalysed by heme o synthase: HER31_16690.
  Heme O <=> Heme A. Heme O + H2O + 2 Acceptor <=> Heme A + 2 Reduced acceptor (R07412, EC 1.17.99.9). Catalysed by heme a synthase: HER31_16685.
  Hydroxyproline <=> L-1-Pyrroline-3-hydroxy-5-carboxylate. Hydroxyproline + NAD+ <=> L-1-Pyrroline-3-hydroxy-5-carboxylate + NADH + H+ (R03291, EC 1.5.1.2). Catalysed by pyrroline-5-carboxylate reductase: HER31_01695.
  Hydroxyproline <=> L-1-Pyrroline-3-hydroxy-5-carboxylate. Hydroxyproline + NADP+ <=> L-1-Pyrroline-3-hydroxy-5-carboxylate + NADPH + H+ (R03293, EC 1.5.1.2). Catalysed by pyrroline-5-carboxylate reductase: HER31_01695.
  alpha-D-Ribose 1-phosphate <=> D-Ribose 5-phosphate (R01057, EC 5.4.2.2, 5.4.2.7). Catalysed by phosphoglucomutase: HER31_04175; phosphopentomutase: HER31_03020.
  UMP <=> UTP. UTP + H2O <=> UMP + Diphosphate (R00662, EC 3.6.1.9, 3.6.1.-). Catalysed by nucleoside triphosphate diphosphatase: mazG; nucleoside triphosphate pyrophosphatase: HER31_14000; UTP pyrophosphatase: HER31_12990.
  UMP <=> Uridine. UMP + H2O <=> Uridine + Orthophosphate (R00963, EC 3.1.3.5). Catalysed by 5'-nucleotidase: HER31_08645; 5'/3'-nucleotidase: surE; 5'-nucleotidase / UDP-sugar diphosphatase: HER31_04125, HER31_09455.
  UMP <=> Uracil. UMP + Diphosphate <=> Uracil + 5-Phospho-alpha-D-ribose 1-diphosphate (R00966, EC 2.4.2.9). Catalysed by uracil phosphoribosyltransferase: upp (HER31_08600).
  UMP <=> Uridine. UTP + Uridine <=> UDP + UMP (R00967). Catalysed by uridine kinase: udk.
  UMP <=> Uridine. GTP + Uridine <=> GDP + UMP (R00968, EC 2.7.1.48). Catalysed by uridine kinase: udk.
  UMP <=> Uridine. ITP + Uridine <=> IDP + UMP (R00970). Catalysed by uridine kinase: udk.
  UMP <=> Uridine. dGTP + Uridine <=> dGDP + UMP (R01880). Catalysed by uridine kinase: udk.
  UMP <=> Uridine. dTTP + Uridine <=> dTDP + UMP (R02097). Catalysed by uridine kinase: udk.
  UMP <=> Uridine. dCTP + Uridine <=> dCDP + UMP (R02327). Catalysed by uridine kinase: udk.
  UMP <=> Uridine. dUTP + Uridine <=> dUDP + UMP (R02332). Catalysed by uridine kinase: udk.
  UMP <=> Uracil. UMP + H2O <=> Uracil + D-Ribose 5-phosphate (R12955, EC 3.2.2.10). Catalysed by pyrimidine/purine-5'-nucleotide nucleosidase: HER31_09175.
  Riboflavin <=> FMN. FMN + H2O <=> Riboflavin + Orthophosphate (R00548, EC 3.1.3.102). Catalysed by FMN hydrolase / 5-amino-6-(5-phospho-D-ribitylamino)uracil phosphatase: HER31_15130.
  Thiamin diphosphate <=> Thiamin monophosphate. Thiamin diphosphate + H2O <=> Thiamin monophosphate + Orthophosphate (R00615, EC 3.6.1.-). Catalysed by ribosome biogenesis GTPase / thiamine phosphate phosphatase: rsgA.
  Thiamin diphosphate <=> Thiamin triphosphate. Thiamin diphosphate + ADP <=> Thiamin triphosphate + AMP (R11319, EC 2.7.4.3). Catalysed by adenylate kinase: adk.
  Inositol 1-phosphate <=> myo-Inositol. Inositol 1-phosphate + H2O <=> myo-Inositol + Orthophosphate (R01185, EC 3.1.3.25). Catalysed by myo-inositol-1(or 4)-monophosphatase: suhB.
  Menaquinone <=> Menaquinol. Menaquinone + H+ + NADH <=> Menaquinol + NAD+ (R02964, EC 1.6.5.2). Catalysed by NAD(P)H dehydrogenase (quinone): HER31_15315.
  2-Polyprenyl-6-methoxyphenol <=> 2-Polyprenyl-6-methoxy-1,4-benzoquinone. 2-Polyprenyl-6-methoxyphenol + Oxygen <=> 2-Polyprenyl-6-methoxy-1,4-benzoquinone + H2O (R08773, EC 1.14.13.-). Catalysed by 2-octaprenyl-6-methoxyphenol hydroxylase: ubiH.
  2-Polyprenyl-6-methoxy-1,4-benzoquinone <=> 2-Polyprenyl-3-methyl-6-methoxy-1,4-benzoquinone. 2-Polyprenyl-6-methoxy-1,4-benzoquinone + S-Adenosyl-L-methionine <=> 2-Polyprenyl-3-methyl-6-methoxy-1,4-benzoquinone + S-Adenosyl-L-homocysteine (R08774). Catalysed by demethylmenaquinone methyltransferase / 2-methoxy-6-polyprenyl-1,4-benzoquinol methylase: ubiE.
  2-Polyprenyl-3-methyl-6-methoxy-1,4-benzoquinone <=> 2-Polyprenyl-3-methyl-5-hydroxy-6-methoxy-1,4-benzoquinone. 2-Polyprenyl-3-methyl-6-methoxy-1,4-benzoquinone + Reduced acceptor + Oxygen <=> 2-Polyprenyl-3-methyl-5-hydroxy-6-methoxy-1,4-benzoquinone + Acceptor + H2O (R08775, EC 1.14.13.-). Catalysed by 3-demethoxyubiquinol 3-hydroxylase: ubiF.
  Links Ubiquinol and Ubiquinone. 2 Ubiquinol + Oxygen + 4 H+ <=> 2 Ubiquinone + 2 H2O + 4 H+ (R11325, EC 7.1.1.7). Catalysed by cytochrome bd ubiquinol oxidase subunit I: HER31_09565; cytochrome bd ubiquinol oxidase subunit II: cydB (HER31_09560).
  meso-2,6-Diaminoheptanedioate <=> UDP-N-acetylmuramoyl-L-alanyl-gamma-D-glutamyl-meso-2,6-diaminopimelate. ATP + UDP-N-acetylmuramoyl-L-alanyl-D-glutamate + meso-2,6-Diaminoheptanedioate <=> ADP + Orthophosphate + UDP-N-acetylmuramoyl-L-alanyl-gamma-D-glutamyl-meso-2,6-diaminopimelate (R02788, EC 6.3.2.13). Catalysed by UDP-N-acetylmuramoyl-L-alanyl-D-glutamate--2,6-diaminopimelate ligase: murE (HER31_17470).
  UDP-N-acetylmuramoyl-L-alanyl-gamma-D-glutamyl-meso-2,6-diaminopimelate <=> UDP-N-acetylmuramoyl-L-alanyl-D-glutamyl-6-carboxy-L-lysyl-D-alanyl-D-alanine. ATP + UDP-N-acetylmuramoyl-L-alanyl-gamma-D-glutamyl-meso-2,6-diaminopimelate + D-Alanyl-D-alanine <=> ADP + Orthophosphate + UDP-N-acetylmuramoyl-L-alanyl-D-glutamyl-6-carboxy-L-lysyl-D-alanyl-D-alanine (R04617, EC 6.3.2.10). Catalysed by UDP-N-acetylmuramoyl-tripeptide--D-alanyl-D-alanine ligase: murF (HER31_17475).
  UDP-N-acetylmuramoyl-L-alanyl-D-glutamyl-6-carboxy-L-lysyl-D-alanyl-D-alanine <=> Undecaprenyl-diphospho-N-acetylmuramoyl-L-alanyl-D-glutamyl-meso-2,6-diaminopimeloyl-D-alanyl-D-alanine. UDP-N-acetylmuramoyl-L-alanyl-D-glutamyl-6-carboxy-L-lysyl-D-alanyl-D-alanine + di-trans,poly-cis-Undecaprenyl phosphate <=> UMP + Undecaprenyl-diphospho-N-acetylmuramoyl-L-alanyl-D-glutamyl-meso-2,6-diaminopimeloyl-D-alanyl-D-alanine (R05630, EC 2.7.8.13). Catalysed by phospho-N-acetylmuramoyl-pentapeptide-transferase: mraY (HER31_17480).
  Undecaprenyl-diphospho-N-acetylmuramoyl-L-alanyl-D-glutamyl-meso-2,6-diaminopimeloyl-D-alanyl-D-alanine <=> Undecaprenyl-diphospho-N-acetylmuramoyl-(N-acetylglucosamine)-L-alanyl-D-glutamyl-meso-2,6-diaminopimeloyl-D-alanyl-D-alanine. Undecaprenyl-diphospho-N-acetylmuramoyl-L-alanyl-D-glutamyl-meso-2,6-diaminopimeloyl-D-alanyl-D-alanine + UDP-N-acetyl-alpha-D-glucosamine <=> Undecaprenyl-diphospho-N-acetylmuramoyl-(N-acetylglucosamine)-L-alanyl-D-glutamyl-meso-2,6-diaminopimeloyl-D-alanyl-D-alanine + UDP (R05032, EC 2.4.1.227). Catalysed by UDP-N-acetylglucosamine--N-acetylmuramyl-(pentapeptide) pyrophosphoryl-undecaprenol N-acetylglucosamine transferase: murG (HER31_17495).
  UDP-glucose <=> D-Glucose 1-phosphate. UDP-glucose + H2O <=> UMP + D-Glucose 1-phosphate (R00287, EC 3.6.1.9). Catalysed by nucleoside triphosphate diphosphatase: mazG.
  Sucrose <=> D-Glucose 1-phosphate. Sucrose + Orthophosphate <=> D-Fructose + D-Glucose 1-phosphate (R00803, EC 2.4.1.7). Catalysed by sucrose phosphorylase: HER31_03780.
  O-Succinyl-L-homoserine <=> 2-Oxobutanoate. O-Succinyl-L-homoserine + H2O <=> 2-Oxobutanoate + Succinate + Ammonia (R00999, EC 2.5.1.48). Catalysed by cystathionine gamma-synthase: metB.
  O-Succinyl-L-homoserine <=> L-Homocysteine. O-Succinyl-L-homoserine + Hydrogen sulfide <=> L-Homocysteine + Succinate (R01288, EC 2.5.1.48). Catalysed by cystathionine gamma-synthase: metB.
  L-Formylkynurenine <=> Formylanthranilate. L-Formylkynurenine + H2O <=> Formylanthranilate + L-Alanine (R03936, EC 3.7.1.3). Catalysed by kynureninase: HER31_14230.
  Anthranilate <=> L-Kynurenine. L-Kynurenine + H2O <=> Anthranilate + L-Alanine (R00987, EC 3.7.1.3). Catalysed by kynureninase: HER31_14230.
  3-Hydroxyanthranilate <=> Cinnavalininate. 2 3-Hydroxyanthranilate + 4 Oxygen <=> Cinnavalininate + 2 Superoxide + 2 Hydrogen peroxide + 2 H+ (R02670, EC 1.11.1.6). Catalysed by catalase: HER31_12465.
  Nicotinate D-ribonucleotide <=> Deamino-NAD+. Deamino-NAD+ + H2O <=> AMP + Nicotinate D-ribonucleotide (R03004, EC 3.6.1.9). Catalysed by nucleoside triphosphate diphosphatase: mazG.
  Nicotinate D-ribonucleotide <=> Nicotinate D-ribonucleoside. Nicotinate D-ribonucleotide + H2O <=> Nicotinate D-ribonucleoside + Orthophosphate (R03346, EC 3.1.3.5). Catalysed by 5'-nucleotidase: HER31_08645; 5'/3'-nucleotidase: surE; 5'-nucleotidase / UDP-sugar diphosphatase: HER31_04125, HER31_09455.
  Nicotinate D-ribonucleoside <=> Nicotinate. Nicotinate D-ribonucleoside + Orthophosphate <=> Nicotinate + alpha-D-Ribose 1-phosphate + H+ (R02295, EC 2.4.2.1). Catalysed by purine-nucleoside phosphorylase: deoD.
  NAD+ <=> NADP+. ATP + NAD+ <=> ADP + NADP+ (R00104, EC 2.7.1.23). Catalysed by NAD+ kinase: nadK (HER31_02805).
  NAD+ <=> Nicotinamide. NAD+ + Histone N6-acetyl-L-lysine + H2O <=> Nicotinamide + Histone-L-lysine + O-Acetyl-ADP-ribose + H+ (R10633, EC 2.3.1.286). Catalysed by NAD-dependent protein deacetylase/lipoamidase: cobB (HER31_03470).
  NAD+ <=> Nicotinamide. NAD+ + Protein N6-acetyl-L-lysine + H2O <=> Nicotinamide + Protein lysine + O-Acetyl-ADP-ribose + H+ (R10634, EC 2.3.1.286). Catalysed by NAD-dependent protein deacetylase/lipoamidase: cobB.
  NAD+ <=> NADP+. NADPH + NAD+ + H+ <=> NADP+ + NADH + H+ (R13176, EC 7.1.1.1). Catalysed by proton-translocating NAD(P)+ transhydrogenase subunit alpha: HER31_18610, HER31_18615; proton-translocating NAD(P)+ transhydrogenase subunit beta: HER31_18605.
  dGDP <=> dGTP. dGTP + Pyruvate <=> dGDP + Phosphoenolpyruvate (R01858, EC 2.7.1.40). Catalysed by pyruvate kinase: pyk.
  dGDP <=> dGMP. ATP + dGMP <=> ADP + dGDP (R02090, EC 2.7.4.8). Catalysed by guanylate kinase: gmk.
  dCDP <=> dCMP. ATP + dCMP <=> ADP + dCDP (R01665, EC 2.7.4.25). Catalysed by CMP/dCMP kinase: cmk.
  4-Methyl-2-oxopentanoate <=> L-Leucine. L-Leucine + H2O + NAD+ <=> 4-Methyl-2-oxopentanoate + Ammonia + NADH + H+ (R01088, EC 1.4.1.9). Catalysed by leucine dehydrogenase: HER31_07200.
  Links Enzyme N6-(lipoyl)lysine + 4-Methyl-2-oxopentanoate and [Dihydrolipoyllysine-residue (2-methylpropanoyl)transferase] S-(3-methylbutanoyl)dihydrolipoyllysine. 4-Methyl-2-oxopentanoate + Enzyme N6-(lipoyl)lysine <=> [Dihydrolipoyllysine-residue (2-methylpropanoyl)transferase] S-(3-methylbutanoyl)dihydrolipoyllysine + CO2 (R01702, EC 1.2.4.4). Catalysed by 2-oxoisovalerate dehydrogenase E1 component subunit alpha: HER31_04195; 2-oxoisovalerate dehydrogenase E1 component subunit beta: HER31_04200.
  2-(alpha-D-Mannosyl)-3-phosphoglycerate <=> 2-O-(alpha-D-Mannosyl)-D-glycerate. 2-(alpha-D-Mannosyl)-3-phosphoglycerate + H2O <=> 2-O-(alpha-D-Mannosyl)-D-glycerate + Orthophosphate (R05790, EC 3.1.3.70). Catalysed by mannosyl-3-phosphoglycerate phosphatase: HER31_03770.
  L-Alanine <=> Pyruvate. L-Alanine + NAD+ + H2O <=> Pyruvate + Ammonia + NADH + H+ (R00396, EC 1.4.1.1). Catalysed by alanine dehydrogenase: ald (HER31_07085).
  L-Alanine <=> D-Alanine (R00401, EC 5.1.1.1). Catalysed by alanine racemase: alr (HER31_10765), alr (HER31_13330).
  Formate <=> CO2. Formate + NAD+ <=> H+ + CO2 + NADH (R00519, EC 1.17.1.9). Catalysed by formate dehydrogenase major subunit: fdhF (HER31_06000), HER31_14515, HER31_16225; formate dehydrogenase iron-sulfur subunit: HER31_14510, HER31_16220; formate dehydrogenase subunit gamma: HER31_14505, HER31_16215.
  Indole <=> L-Tryptophan. L-Serine + Indole <=> L-Tryptophan + H2O (R00674, EC 4.2.1.20). Catalysed by tryptophan synthase alpha chain: trpA; tryptophan synthase beta chain: trpB.
  Pyridoxal phosphate <=> Pyridoxamine phosphate. Pyridoxamine phosphate + H2O + Oxygen <=> Pyridoxal phosphate + Ammonia + Hydrogen peroxide (R00277, EC 1.4.3.5). Catalysed by pyridoxamine 5'-phosphate oxidase: pdxH.
  Pyridoxamine phosphate <=> Pyridoxamine. ATP + Pyridoxamine <=> ADP + Pyridoxamine phosphate (R02493, EC 2.7.1.35). Catalysed by pyridoxine kinase: pdxY.
  O-Phospho-L-serine <=> L-Cysteine. O-Phospho-L-serine + Hydrogen sulfide <=> L-Cysteine + Orthophosphate (R07274, EC 2.5.1.47). Catalysed by cysteine synthase: HER31_05190, cysK.
  Thymine <=> Thymidine. Thymidine + Orthophosphate <=> Thymine + 2-Deoxy-D-ribose 1-phosphate (R01570, EC 2.4.2.4). Catalysed by thymidine phosphorylase: deoA (HER31_03015).
  Thymidine <=> dTMP. ATP + Thymidine <=> ADP + dTMP (R01567, EC 2.7.1.21). Catalysed by thymidine kinase: HER31_11030.
  dTTP <=> dTMP. dTTP + H2O <=> dTMP + Diphosphate (R11323, EC 3.6.1.9, 3.6.1.-). Catalysed by nucleoside triphosphate diphosphatase: mazG; nucleoside triphosphate pyrophosphatase: HER31_14000.
  dTMP <=> Thymine. dTMP + H2O <=> Thymine + 2-Deoxy-D-ribose 1-phosphate (R12956, EC 3.2.2.10). Catalysed by pyrimidine/purine-5'-nucleotide nucleosidase: HER31_09175.
  Thymidine <=> dTMP. dTMP + H2O <=> Thymidine + Orthophosphate (R01569, EC 3.1.3.5, 3.1.3.89). Catalysed by 5'-nucleotidase: HER31_08645; 5'/3'-nucleotidase: surE; 5'-deoxynucleotidase: yfbR; 5'-nucleotidase / UDP-sugar diphosphatase: HER31_04125, HER31_09455.
  7,8-Diaminononanoate <=> 8-Amino-7-(carboxyamino)nonanoate. 7,8-Diaminononanoate + CO2 <=> 8-Amino-7-(carboxyamino)nonanoate (R12933, EC 6.3.3.3). Catalysed by dethiobiotin synthetase: bioD.
  3-Hydroxypimeloyl-CoA <=> 3-Oxopimeloyl-CoA. 3-Hydroxypimeloyl-CoA + NAD+ <=> 3-Oxopimeloyl-CoA + NADH + H+ (R05305, EC 1.1.1.35). Catalysed by 3-hydroxyacyl-CoA dehydrogenase / enoyl-CoA hydratase / 3-hydroxybutyryl-CoA epimerase: fadJ, HER31_10595; 3-hydroxyacyl-CoA dehydrogenase / enoyl-CoA hydratase / 3-hydroxybutyryl-CoA epimerase / enoyl-CoA isomerase: fadB.
  3-Oxopimeloyl-CoA <=> Glutaryl-CoA. 3-Oxopimeloyl-CoA + CoA <=> Glutaryl-CoA + Acetyl-CoA (R05586, EC 2.3.1.16). Catalysed by acetyl-CoA acyltransferase: fadI, fadA.
  Biotin <=> Biotinyl-5'-AMP. ATP + Biotin <=> Diphosphate + Biotinyl-5'-AMP (R01074, EC 6.3.4.15). Catalysed by BirA family transcriptional regulator, biotin operon repressor / biotin---[acetyl-CoA-carboxylase] ligase: birA (HER31_16900).
  Biotinyl-5'-AMP <=> Holo-[carboxylase]. Biotinyl-5'-AMP + Apo-[carboxylase] <=> AMP + Holo-[carboxylase] (R05145, EC 6.3.4.15). Catalysed by BirA family transcriptional regulator, biotin operon repressor / biotin---[acetyl-CoA-carboxylase] ligase: birA.
  HCO3- <=> CO2. HCO3- + H+ <=> CO2 + H2O (R10092, EC 4.2.1.1). Catalysed by carbonic anhydrase: can (HER31_03970).
  7,8-Dihydrobiopterin <=> Biopterin. 7,8-Dihydrobiopterin + NADP+ <=> Biopterin + NADPH + H+ (R12644, EC 1.5.1.33). Catalysed by pteridine reductase: HER31_06365.
  Tetrahydrobiopterin <=> Biopterin. Tetrahydrobiopterin + 2 NADP+ <=> Biopterin + 2 NADPH + 2 H+ (R01812, EC 1.5.1.33). Catalysed by pteridine reductase: HER31_06365.
  Tetrahydrobiopterin <=> 4a-Hydroxytetrahydrobiopterin. L-Phenylalanine + Tetrahydrobiopterin + Oxygen <=> L-Tyrosine + 4a-Hydroxytetrahydrobiopterin (R07211, EC 1.14.16.1). Catalysed by phenylalanine-4-hydroxylase: HER31_02305.
  4a-Hydroxytetrahydrobiopterin <=> Dihydrobiopterin. 4a-Hydroxytetrahydrobiopterin <=> Dihydrobiopterin + H2O (R04734, EC 4.2.1.96). Catalysed by 4a-hydroxytetrahydrobiopterin dehydratase: HER31_02310.
  Tetrahydrobiopterin <=> 7,8-Dihydrobiopterin. Tetrahydrobiopterin + NADP+ <=> 7,8-Dihydrobiopterin + NADPH + H+ (R11765, EC 1.5.1.3, 1.5.1.33). Catalysed by dihydrofolate reductase: folA; pteridine reductase: HER31_06365.
  Reduced FMN <=> Prenylated FMNH2. Dimethylallyl phosphate + Reduced FMN <=> Prenylated FMNH2 + Orthophosphate (R11225, EC 2.5.1.129). Catalysed by flavin prenyltransferase: HER31_00045.
  S-(Hydroxymethyl)glutathione <=> S-Formylglutathione. S-(Hydroxymethyl)glutathione + NAD+ <=> S-Formylglutathione + NADH + H+ (R06983, EC 1.1.1.284). Catalysed by S-(hydroxymethyl)glutathione dehydrogenase / alcohol dehydrogenase: HER31_01755.
  S-Formylglutathione <=> Formate. S-Formylglutathione + H2O <=> Formate + Glutathione (R00527, EC 3.1.2.12). Catalysed by S-formylglutathione hydrolase: fghA (HER31_01750).
  Molybdoenzyme molybdenum cofactor <=> Guanylyl molybdenum cofactor. Molybdoenzyme molybdenum cofactor + GTP <=> Guanylyl molybdenum cofactor + Diphosphate (R11581, EC 2.7.7.77). Catalysed by molybdenum cofactor guanylyltransferase: mobA (HER31_14580).
  5-Oxoproline <=> L-Glutamate. ATP + 5-Oxoproline + 2 H2O <=> ADP + Orthophosphate + L-Glutamate (R00251, EC 3.5.2.9). Catalysed by 5-oxoprolinase (ATP-hydrolysing) subunit A: pxpA (HER31_09765); 5-oxoprolinase (ATP-hydrolysing) subunit C: HER31_09760.
  Acrylic acid <=> Propanoate (R13556, EC 1.3.-.-). Catalysed by acrylate reductase flavoprotein subunit: HER31_12300, HER31_14770, HER31_15450; acrylate reductase cytochrome subunit: HER31_12295, HER31_14215, HER31_15455.
  Propanoate <=> Propanoyl-CoA. ATP + Propanoate + CoA <=> AMP + Diphosphate + Propanoyl-CoA (R00925, EC 6.2.1.1, 6.2.1.17). Catalysed by acetyl-CoA synthetase: acs; propionyl-CoA synthetase: HER31_01205.
  Propanoate <=> Propanoyl phosphate. ATP + Propanoate <=> ADP + Propanoyl phosphate (R01353, EC 2.7.2.1). Catalysed by acetate kinase: HER31_02540.
  myo-Inositol 4-phosphate <=> myo-Inositol. myo-Inositol 4-phosphate + H2O <=> myo-Inositol + Orthophosphate (R01186, EC 3.1.3.25). Catalysed by myo-inositol-1(or 4)-monophosphatase: suhB.
  3,4-Dihydroxymandelaldehyde <=> 3,4-Dihydroxyphenylethyleneglycol. 3,4-Dihydroxyphenylethyleneglycol + NAD+ <=> 3,4-Dihydroxymandelaldehyde + NADH + H+ (R04880, EC 1.1.1.1). Catalysed by S-(hydroxymethyl)glutathione dehydrogenase / alcohol dehydrogenase: HER31_01755; acetaldehyde dehydrogenase / alcohol dehydrogenase: adhE; alcohol dehydrogenase: yiaY (HER31_02790).
  L-Glutamate 5-semialdehyde <=> L-Glutamate. L-Glutamate 5-semialdehyde + NAD+ + H2O <=> L-Glutamate + NADH + H+ (R00245, EC 1.2.1.88). Catalysed by RHH-type transcriptional regulator, proline utilization regulon repressor / proline dehydrogenase / delta 1-pyrroline-5-carboxylate dehydrogenase: putA.
  3'-Phosphoadenylyl sulfate <=> Adenylyl sulfate. 3'-Phosphoadenylyl sulfate + H2O <=> Adenylyl sulfate + Orthophosphate (R00508, EC 3.1.3.7). Catalysed by 3'(2'), 5'-bisphosphate nucleotidase: cysQ (HER31_16835).
  sn-Glycerol 3-phosphate <=> Glycerone phosphate. sn-Glycerol 3-phosphate + NAD+ <=> Glycerone phosphate + NADH + H+ (R00842, EC 1.1.1.94). Catalysed by glycerol-3-phosphate dehydrogenase (NAD(P)+): gpsA (HER31_16010).
  sn-Glycerol 3-phosphate <=> Glycerone phosphate. sn-Glycerol 3-phosphate + NADP+ <=> Glycerone phosphate + NADPH + H+ (R00844, EC 1.1.1.94). Catalysed by glycerol-3-phosphate dehydrogenase (NAD(P)+): gpsA.
  sn-Glycerol 3-phosphate <=> Glycerol. ATP + Glycerol <=> ADP + sn-Glycerol 3-phosphate (R00847, EC 2.7.1.30). Catalysed by glycerol kinase: glpK (HER31_15485).
  sn-Glycerol 3-phosphate <=> 1-Acyl-sn-glycerol 3-phosphate. Acyl phosphate + sn-Glycerol 3-phosphate <=> 1-Acyl-sn-glycerol 3-phosphate + Orthophosphate (R12241, EC 2.3.1.275). Catalysed by acyl phosphate:glycerol-3-phosphate acyltransferase: plsY (HER31_13125).
  1-Organyl-2-lyso-sn-glycero-3-phosphocholine <=> 1-Radyl-2-acyl-sn-glycero-3-phosphocholine. 1-Radyl-2-acyl-sn-glycero-3-phosphocholine + H2O <=> 1-Organyl-2-lyso-sn-glycero-3-phosphocholine + Carboxylate (R07387, EC 3.1.1.4). Catalysed by phospholipase A1/A2: HER31_11405.
  N-Acetyl-D-glucosamine 6-phosphate <=> D-Glucosamine 6-phosphate. N-Acetyl-D-glucosamine 6-phosphate + H2O <=> D-Glucosamine 6-phosphate + Acetate (R02059, EC 3.5.1.25). Catalysed by N-acetylglucosamine-6-phosphate deacetylase: nagA (HER31_02980).
  Ethanolamine <=> Acetaldehyde. Ethanolamine <=> Acetaldehyde + Ammonia (R00749, EC 4.3.1.7). Catalysed by ethanolamine ammonia-lyase large subunit: HER31_01550; ethanolamine ammonia-lyase small subunit: eutC (HER31_01545); ethanolamine utilization protein EutA: HER31_01555.
  CDP-diacylglycerol <=> Phosphatidylglycerophosphate. CDP-diacylglycerol + sn-Glycerol 3-phosphate <=> CMP + Phosphatidylglycerophosphate (R01801, EC 2.7.8.5). Catalysed by CDP-diacylglycerol---glycerol-3-phosphate 3-phosphatidyltransferase: pgsA (HER31_05265).
  Phosphatidylglycerophosphate <=> Phosphatidylglycerol. Phosphatidylglycerophosphate + H2O <=> Phosphatidylglycerol + Orthophosphate (R02029, EC 3.1.3.27). Catalysed by phosphatidylglycerophosphatase A: HER31_12080.
  Cardiolipin <=> Phosphatidylglycerol. 2 Phosphatidylglycerol <=> Cardiolipin + Glycerol (R07390, EC 2.7.8.-). Catalysed by cardiolipin synthase A/B: cls (HER31_03930).
  Cardiolipin <=> Phosphatidylglycerol. Phosphatidylglycerol + Phosphatidylethanolamine <=> Cardiolipin + Ethanolamine (R11062, EC 2.7.8.-). Catalysed by cardiolipin synthase C: HER31_14225.
  D-Glucose 6-phosphate <=> D-Fructose 6-phosphate (R00771, EC 5.3.1.9). Catalysed by glucose-6-phosphate isomerase: pgi.
